485.9947 (emmamglass/PATHGENN): Glycine, serine and threonine metabolism
Organism: Neisseria gonorrhoeae
19 reactions and 25 genes.
The model file names no subsystems; reactions are grouped by the subsystem or pathway that their identifiers have in BiGG, VMH, KEGG or MetaCyc, so a group may be only a fragment of its pathway.
The model names genes by KEGG entries, such as this:HZT40_22850. These are probably homologs, not this organism's own genes.

- ATP + L-Homoserine => ADP + H+ + O-Phospho-L-homoserine in the cytosol. ATP:L-homoserine O-phosphotransferase (EC 2.7.1.39), encoded by this:HZT40_22850 or ngo:NGO2075.
- O-Phospho-L-homoserine + H2O => L-Threonine + Phosphate in the cytosol. O-Phospho-L-homoserine phospho-lyase (adding water) (EC 4.2.3.1, 4.2.99.2), encoded by ngo:NGO0689.
- L-Threonine => 2-Oxobutyrate + NH3 in the cytosol. L-serine dehydratase (EC 4.3.1.19), encoded by ngk:NGK_0614.
- Glycerate + NAD <=> Hydroxypyruvate + NADH + H+ in the cytosol. D-Glycerate Dehydrogenase (EC 1.1.1.26, 1.1.1.29, 1.1.1.81), encoded by ngk:NGK_2190.
- Ectoine + H2O <=> (2S)-2-acetamido-4-aminobutanoate in the cytosol. R09800 (EC 3.5.4.44), encoded by rtr:RTCIAT899_PB01870.
- H2O + (2S)-2-acetamido-4-aminobutanoate <=> L-2,4-Diaminobutyrate + Acetate in the cytosol. N2-acetyl-L-2,4-diaminobutanoate amidohydrolase (EC 3.5.1.-, 3.5.1.125), encoded by daa:AKL17_0185.
- ATP + L-Aspartate <=> ADP + 4-Phospho-L-aspartate in the cytosol. Aspartate Kinase (EC 2.7.2.4), encoded by ngo:NGO0956.
- 4-Phospho-L-aspartate + NADPH + H+ <=> L-Aspartate4-semialdehyde + NADP + Phosphate in the cytosol. Aspartate-Semialdehyde Dehydrogenase (EC 1.2.1.11), encoded by kci:CKCE_0405 or ngo:NGO1997.
- NAD + L-Homoserine <=> NADH + H+ + L-Aspartate4-semialdehyde in the cytosol. Homoserine Dehydrogenase (EC 1.1.1.3), encoded by ngk:NGK_1097.
- NADP + L-Homoserine <=> NADPH + H+ + L-Aspartate4-semialdehyde in the cytosol. Homoserine Dehydrogenase (EC 1.1.1.3), encoded by ngk:NGK_1097.
- phosphoserine + 2-Oxoglutarate <=> 3-Phosphonooxypyruvate + L-Glutamate in the cytosol. 3Php Transaminase (EC 2.6.1.52), encoded by nmp:NMBB_1871.
- H2O + phosphoserine => Phosphate + L-Serine in the cytosol. L-O-Phosphoserine phosphohydrolase (EC 3.1.3.3), encoded by ngo:NGO1468 or apo:Arcpr_1465.
- L-Serine => NH3 + Pyruvate in the cytosol. L-Serine Ammonia-Lyase (EC 4.2.1.13, 4.3.1.17, 4.3.1.19), encoded by ngk:NGK_2503 or ngk:NGK_0614.
- Tetrahydrofolate + L-Serine <=> Glycine + 5-10-Methylenetetrahydrofolate + H2O in the cytosol. 5,10-Methylenetetrahydrofolate:glycine hydroxymethyltransferase (EC 2.1.2.1), encoded by ngk:NGK_0939.
- Glycine + H+ + Lipoylprotein <=> CO2 + S-Aminomethyldihydrolipoylprotein in the cytosol. Glycine-Cleavage Complex (Lipoylprotein), Mitochondrial (EC 1.4.4.2), encoded by ngo:NGO1325.
- S-Aminomethyldihydrolipoylprotein + Tetrahydrofolate <=> NH3 + 5-10-Methylenetetrahydrofolate + Dihydrolipolprotein in the cytosol. S-Aminomethyldihydrolipoylprotein:(6S)-Tetrahydrofolate Aminomethyltransferase (Ammonia-Forming) (EC 2.1.2.10), encoded by ngo:NGO1406 or age:AA314_08926.
- Dihydrolipolprotein + NAD <=> Lipoylprotein + NADH + H+ in the cytosol. dihydrolipoylprotein:NAD+ oxidoreductase (EC 1.8.1.4), encoded by ngo:NGO0562 or ngk:NGK_0885 or ngk:NGK_0874.
- L-Serine + Indoleglycerol phosphate <=> H2O + L-Tryptophan + Glyceraldehyde3-phosphate in the cytosol. Tryptophan Synthase (EC 4.2.1.20), encoded by ngo:NGO0274 or ngk:NGK_0383.
- L-Serine + CDP-diacylglycerol <=> CMP + H+ + ps_BS in the cytosol. Cdp-Diacylglycerol:L-Serine 3-Phosphatidyltransferase (EC 2.7.8.8), encoded by nme:NMB1318.

Genes: ngk:NGK_2503, ngk:NGK_0614, ngk:NGK_0939, ngo:NGO0689, ngo:NGO0562, ngk:NGK_0885, ngk:NGK_0874, kci:CKCE_0405, ngo:NGO1997, this:HZT40_22850, ngo:NGO2075, ngk:NGK_2190, ngo:NGO0274, ngk:NGK_0383, rtr:RTCIAT899_PB01870, nme:NMB1318, ngo:NGO1406, age:AA314_08926, ngo:NGO0956, nmp:NMBB_1871, ngo:NGO1325, ngo:NGO1468, apo:Arcpr_1465, daa:AKL17_0185, ngk:NGK_1097